A KEGG organism pathway
Organism: Legionella pneumophila subsp. pneumophila Thunder Bay (Prokaryotes > Bacteria > other Gammaproteobacteria > Legionella)
Projected from a reference pathway through KEGG orthologs, so not all of it need apply to this organism.

[Reactions]
Palmitoyl-CoA => Hexadecanoic acid. Palmitoyl-CoA + H2O <=> CoA + Hexadecanoic acid (R01274, EC 3.1.2.-). Catalysed by acyl-CoA thioesterase: yciA (LP6_2862).
Stearoyl-CoA => Oleoyl-CoA. Stearoyl-CoA + 2 Ferrocytochrome b5 + Oxygen + 2 H+ <=> Oleoyl-CoA + 2 Ferricytochrome b5 + 2 H2O (R02222, EC 1.14.19.1). Catalysed by stearoyl-CoA desaturase (Delta-9 desaturase): LP6_0250, oLE1 (LP6_0549).
Palmitoyl-CoA => Palmitoleoyl-CoA. Palmitoyl-CoA + 2 Ferrocytochrome b5 + Oxygen + 2 H+ <=> Palmitoleoyl-CoA + 2 Ferricytochrome b5 + 2 H2O (R12173, EC 1.14.19.1). Catalysed by stearoyl-CoA desaturase (Delta-9 desaturase): LP6_0250, oLE1.

This pathway is Biosynthesis of unsaturated fatty acids - Legionella pneumophila subsp. pneumophila Thunder Bay.
KEGG pathway lpm01040
Class: Metabolism > Lipid metabolism
